Alginate biosynthesis in an organism or community that the file does not name
Subsystem of SRR9274694.asm1 (Gibbons-Lab/2021_microbiome_course_data), a genome-scale metabolic model of an organism or community that the file does not name. It holds 4 reactions and 2 genes.
The model file names no subsystems; reactions are grouped by the subsystem or pathway that their identifiers have in BiGG, VMH, KEGG or MetaCyc, so a group may be only a fragment of its pathway.

reaction | equation | compartment | EC | gene rule | PMID
GDPMANNDH: GDP mannose 6 dehydrogenase | GDP-D-mannose + H2O + 2 Nicotinamide adenine dinucleotide → GDP D mannuronate + 3 H+ + 2 Nicotinamide adenine dinucleotide - reduced | cytosol | - | k141_1574_40 | -
PALGSKT: Prealginate biosynthesis from KT2440 | 5 GDP D mannuronate [cytosol] + H2O [cytosol] → 5 GDP [cytosol] + 5 H+ [periplasm] + Prealginate KT2440 beta 1 4 linked copolymers of beta D mannuronic acid 5 units [periplasm] | several | - | - | -
ALGAC5: O Acetylation of Alginate  5 units   acetyl coa dependent | 5 Acetyl-CoA [cytosol] + Prealginate KT2440 beta 1 4 linked copolymers of beta D mannuronic acid 5 units [periplasm] → Alginate 5 units of D mannuronate completelly acetylated [periplasm] + 5 Coenzyme A [cytosol] | several | - | k141_1041_61 | -
ALGSex6: Alginate secretion  AlgE dependent | Alginate 5 units of D mannuronate completelly acetylated [periplasm] → Alginate 5 units of D mannuronate completelly acetylated [extracellular space] | several | - | - | -